# ABC transporters - Psychrobacter sp. KH172YL61
KEGG pathway pky02010
Organism: Psychrobacter sp. KH172YL61 (Prokaryotes > Bacteria > other Gammaproteobacteria > Psychrobacter)
Derived from the reference map by orthology, which does not show that the pathway is active here.
Class: Environmental Information Processing > Membrane transport

Interactions and regulation (reference wiring, genes placed by orthology):
- Key: -> activation, -| inhibition, => induced expression, =| repressed expression, --- binding, -+- dissociation, ..> indirect effect, -/- lost interaction, ... state change.
- Sulfate/Thiosulfate is linked to the complex of PKHYL_19680 [cysA] + PKHYL_19660 [cysW]/PKHYL_19670 [cysW] + cysT + sbp/PKHYL_19630 [cysP] (relation type not given)
- Orthophosphate is linked to the complex of PKHYL_01500 [pstB] + pstA + pstC + pstS (relation type not given)
- L-Glutamate/L-Aspartate is linked to the complex of PKHYL_05460 [gltL] + PKHYL_05430 [gltJ] + PKHYL_05440 [gltK] + PKHYL_05400 [gltI]/PKHYL_05410 [gltI]/PKHYL_05420 [gltI] (relation type not given)
- Spermidine/Putrescine is linked to the complex of potA + PKHYL_03840 [potB] + potC + potD (relation type not given)
- Fe3+ is linked to the complex of PKHYL_29420 [afuC] + PKHYL_29450 [afuB] + PKHYL_29470 [afuA] (relation type not given)
- Molybdate is linked to the complex of modC + PKHYL_29750 [modA] (relation type not given)
- L-Cystine is linked to the complex of PKHYL_08560 [tcyC] + PKHYL_08550 [tcyB] + PKHYL_08540 [tcyA] (relation type not given)
- Lipoprotein is linked to the complex of lolD + PKHYL_13560 [lolC_E_F] (relation type not given)
- Lipopolysaccharide is linked to the complex of PKHYL_17740 [lptB] + PKHYL_00920 [lptG] + PKHYL_00890 [lptF] (relation type not given)
- Heme is linked to the complex of ccmA + PKHYL_34770 [ccmB] + ccmC (relation type not given)
- Betaine/Choline/L-Proline is linked to the complex of proV + PKHYL_24370 [proW] + PKHYL_24380 [proX] (relation type not given)
- L-Lysine/L-Arginine/L-Ornithine is linked to the complex of PKHYL_05300 [putative lysine/arginine/ornithine/histidine/octopine transport system permease protein] + PKHYL_05250 [putative lysine/arginine/ornithine/histidine/octopine transport system ATP-binding protein] + PKHYL_05310 [putative lysine/arginine/ornithine/histidine/octopine transport system permease protein] + PKHYL_05260 [putative lysine/arginine/ornithine/histidine/octopine transport system substrate-binding protein]/PKHYL_05290 [putative lysine/arginine/ornithine/histidine/octopine transport system substrate-binding protein] (relation type not given)
- D-Methionine is linked to the complex of PKHYL_34690 [metN] + PKHYL_34710 [metQ]/PKHYL_34720 [metQ] (relation type not given)
- Urea is linked to the complex of PKHYL_38000 [urtE] + PKHYL_37990 [urtD] + PKHYL_37970 [urtC] + PKHYL_37920 [urtA] (relation type not given)
- Dipeptide/Heme/5-Aminolevulinate is linked to the complex of PKHYL_09650 [dppF] + PKHYL_09660 [dppD] + dppC + PKHYL_09680 [dppB] + PKHYL_09700 [dppA] (relation type not given)
- Fe(III)hydroxamate is linked to PKHYL_15480 [fhuC] (relation type not given)
- Zinc cation is linked to the complex of PKHYL_38930 [znuC] + PKHYL_38950 [znuB] (relation type not given)

Genes:
- PKHYL_19630: hypothetical protein [K02048]
- sbp (PKHYL_19640): sulfate ABC transporter substrate-binding protein [K02048]
- cysT (PKHYL_19650): sulfate ABC transporter permease [K02046]
- PKHYL_19660: hypothetical protein [K02047]
- PKHYL_19670: hypothetical protein [K02047]
- PKHYL_19680: hypothetical protein [K02045; EC 7.3.2.3]
- PKHYL_29750: molybdate ABC transporter substrate-binding protein [K02020]
- modC (PKHYL_29740): molybdenum ABC transporter permease subunit [K02018]
- PKHYL_29470: hypothetical protein [K02012]
- PKHYL_29450: hypothetical protein [K02011]
- PKHYL_29420: hypothetical protein [K02010; EC 7.2.2.7]
- potD (PKHYL_35560): spermidine/putrescine-binding periplasmic protein [K11069]
- potC (PKHYL_03830): spermidine/putrescine ABC transporter permease PotC [K11070]
- PKHYL_03840: hypothetical protein [K11071]
- potA (PKHYL_03860): spermidine/putrescine import ATP-binding protein PotA [K11072; EC 7.6.2.11]
- PKHYL_24380: histidine ABC transporter substrate-binding protein [K02002]
- PKHYL_24370: hypothetical protein [K02001]
- proV (PKHYL_24350): ABC transporter ATP-binding protein [K02000; EC 7.6.2.9]
- pstS (PKHYL_01460): phosphate-binding protein PstS [K02040]
- pstC (PKHYL_01470): phosphate transport system permease protein [K02037]
- pstA (PKHYL_01480): phosphate transport system permease protein PstA [K02038]
- PKHYL_01500: hypothetical protein [K02036; EC 7.3.2.1]
- PKHYL_05400: hypothetical protein [K10001]
- PKHYL_05410: hypothetical protein [K10001]
- PKHYL_05420: hypothetical protein [K10001]
- PKHYL_05440: hypothetical protein [K10002]
- PKHYL_05430: amino acid ABC transporter permease [K10003]
- PKHYL_05460: arginine ABC transporter ATP-binding protein [K10004; EC 7.4.2.1]
- PKHYL_08540: amino acid ABC transporter substrate-binding protein [K02424]
- PKHYL_08550: putative amino-acid ABC transporter permease protein [K10009]
- PKHYL_08560: polar amino acid ABC transporter ATP-binding protein [K10010; EC 7.4.2.1]
- PKHYL_05260: amino acid ABC transporter substrate-binding protein [K23055]
- PKHYL_05290: hypothetical protein [K23055]
- PKHYL_05300: ABC transporter permease [K23056]
- PKHYL_05310: hypothetical protein [K23057]
- PKHYL_05250: ATP-binding protein [K23058; EC 7.4.2.1]
- PKHYL_34710: hypothetical protein [K02073]
- PKHYL_34720: hypothetical protein [K02073]
- PKHYL_34690: ABC transporter ATP-binding protein [K02071]
- PKHYL_37920: urea ABC transporter substrate-binding protein [K11959]
- PKHYL_37970: hypothetical protein [K11961]
- PKHYL_37990: hypothetical protein [K11962]
- PKHYL_38000: ABC transporter ATP-binding protein [K11963]
- PKHYL_09700: hypothetical protein [K12368]
- PKHYL_09680: ABC transporter permease [K12369]
- dppC (PKHYL_09670): peptide ABC transporter permease [K12370]
- PKHYL_09660: ABC transporter ATP-binding protein [K12371]
- PKHYL_09650: ABC transporter ATP-binding protein [K12372]
- PKHYL_18830: hypothetical protein [K13894]
- yejE (PKHYL_18840): ABC transporter permease [K13895]
- PKHYL_18860: hypothetical protein [K13896]
- PKHYL_15480: hypothetical protein [K10829; EC 7.2.2.16]
- PKHYL_38950: membrane protein [K09816]
- PKHYL_38930: hypothetical protein [K09817; EC 7.2.2.20]
- PKHYL_13560: hypothetical protein [K09808]
- lolD (PKHYL_13570): lipoprotein-releasing system ATP-binding protein LolD [K09810; EC 7.6.2.-]
- PKHYL_34750: hypothetical protein [K02196]
- ccmC (PKHYL_34760): heme exporter protein C [K02195]
- PKHYL_34770: hypothetical protein [K02194]
- ccmA (PKHYL_34790): cytochrome c biogenesis ATP-binding export protein CcmA [K02193; EC 7.6.2.5]
- PKHYL_00890: hypothetical protein [K07091]
- PKHYL_00920: LPS export ABC transporter permease LptG [K11720]
- PKHYL_17740: ABC transporter ATP-binding protein [K06861; EC 7.5.2.5]
- PKHYL_24940: hypothetical protein [K11085; EC 7.5.2.6]
- PKHYL_01400: ABC transporter ATP-binding protein [K18893]
- macB (PKHYL_31270): macrolide export ATP-binding/permease protein MacB [K05685; EC 7.6.2.-]
- PKHYL_21670: ABC transporter ATP-binding protein [K06159]
